938288.17 (emmamglass/ProbioticsAndWomensHealth): Reactions with no subsystem
Organism: Fenollaria massiliensis
88 reactions and 66 genes.
Gene identifiers with a prefix, such as dat:HRM2_16600, appear to be sequence matches in KEGG and can belong to other species.

1. NADH:(quinone-acceptor) oxidoreductase, EC 1.6.5.2
   Vitamin K + NADH + H+ <=> Reduced Vitamin K + NAD  (cytosol)
   Genes: dat:HRM2_16600 or mpd:MCP_2752

2. N-Acetylmuramoyl-Ala amidohydrolase, EC 3.5.1.28
   N-Acetylmuramoyl-Ala + H2O <=> N-Acetyl-D-muramoate + L-Alanine  (cytosol)
   Genes: psor:RSJ16_15305 or pbj:VN24_08500 or btt:HD73_1021 or pbq:C3V37_07715 or ppsc:EHS13_24710 or cbe:Cbei_0503 or gfe:Gferi_09485 or pnp:IJ22_22520 or gym:GYMC10_0682 or seqi:A6J79_07710 or tpz:Tph_c04100 or dpm:FNV33_04275 or roc:HF520_02550 or btf:YBT020_15410 or pmq:PM3016_5419 or cth:Cthe_0243

3. Protein biosynthesis
   0.5 L-Valine + 0.5 L-Alanine + 0.25 L-Arginine + 0.5 L-Asparagine + 0.5 L-Aspartate + 0.05 L-Cysteine + 0.25 L-Glutamine + 0.5 L-Glutamate + 0.5 Glycine + 0.05 L-Histidine + 0.5 L-Isoleucine + 0.5 L-Leucine + 0.5 L-Lysine + 0.25 L-Methionine + 0.5 L-Phenylalanine + 0.25 L-Proline + 0.5 L-Serine + 0.5 L-Threonine + 0.05 L-Tryptophan + 0.25 L-Tyrosine + H2O + 20 ATP => Protein biosynthesis + 20 ADP + 20 Phosphate  (cytosol)

4. Biomass Reaction
   0.4 Protein biosynthesis + 0.15 RNA transcription + 0.05 DNA replication + 0.05 Lipid + 0.2 Cell Wall polymer + 0.2 Cofactor Pool + 20 H2O + 20 ATP => Biomass + 20 ADP + 20 Phosphate  (cytosol)

5. Pled, EC 2.7.7.65
   2 GTP <=> cdiGMP + 2 PPi + 2 H+  (cytosol)
   Genes: mzi:HWN40_06070 or nam:NAMH_0079 or pdc:CDIF630_00650 or kst:KSMBR1_1896 or scl:sce2847 or tid:Thein_1316 or hax:BALOs_2501 or metm:MSMTP_1866 or caby:Cabys_1654

6. tRNA-guanine:queuine tRNA-ribosyltransferase, EC 2.4.2.29
   Base Q + tRNA guanine <=> tRNA queuine + Guanine  (cytosol)
   Genes: pbq:C3V37_01500 or psf:PSE_3210

7. Citrate Oxaloacetate-Lyase (Forming Acetate From The Pro-S Carboxymethyl Group Of Citrate), EC 4.1.3.6
   Citrate <=> Acetate + Oxaloacetate  (cytosol)
   Genes: pbq:C3V37_01010 or pbq:C3V37_01000 or pbq:C3V37_01005

8. O3-Acetyl-L-serine acetate-lyase (adding hydrogen sulfide), EC 2.5.1.47, 2.5.1.49
   H2S2O3 + O-Acetyl-L-serine + trdrd <=> Sulfite + L-Cysteine + trdox + Acetate + H+  (cytosol)
   Genes: csr:Cspa_c17650

9. Acetate:citrate-(pro-3S)-lyase(thiol-form) ligase (AMP-forming), EC 6.2.1.22
   Citrate (pro-3S)-lyase (thiol form) + ATP + Acetate <=> Citrate (pro-3S)-lyase (acetyl form) + PPi + AMP + H+  (cytosol)
   Genes: pbq:C3V37_02515

10. Hydrogen Sulfide Nadp Oxidoreductase
   3 H2O + NADP + H2S <=> NADPH + 5 H+ + Sulfite  (cytosol)
   Genes: sse:Ssed_3767

11. Amp,Sulfite:Thioredoxin-Disulfide Oxidoreductase(Adenosine-5'-Phosphosulfate-Forming), EC 1.8.4.10
   APS + trdrd <=> AMP + H+ + Sulfite + trdox  (cytosol)

12. 2'-Deoxyribonucleoside Triphosphate:Oxydized-Thioredoxin 2'-Oxidoreductase, EC 1.17.4.2
   2'-Deoxyribonucleoside triphosphate + H2O + trdox <=> Ribonucleoside triphosphate + trdrd  (cytosol)
   Genes: cace:CACET_c36640

13. ATP:N-acetyl-D-glucosamine 1-phosphotransferase, EC 2.7.1.162
   ATP + N-Acetyl-beta-D-glucosamine <=> 2-acetamido-2-deoxy-1-O-phosphonato-alpha-D-glucopyranose + ADP + H+  (cytosol)
   Genes: sgn:SGRA_0649 or pht:BLM14_18715

14. (FeFe)-hydrogenase, EC 1.12.7.2, 1.12.99.-
   2 H+ + 2 Reducedferredoxin <=> H2 + 2 Oxidizedferredoxin  (cytosol)
   Genes: rpt:Rpal_0137

15. RXN-11289
   Isopentenyldiphosphate + DMAPP + H2 <=> neryl diphosphate + PPi + 4 H+  (cytosol)

16. RXN-11280
   neryl diphosphate + 3 H+ <=> neryl cation + PPi  (cytosol)

17. RXN-11281
   neryl cation <=> alpha-terpinyl cation + H2  (cytosol)

18. nitrogenase
   8 ferredoxin (reduced) 2[4Fe-4S] + 32 H2O + 32 ATP + N2 <=> 8 ferredoxin (oxidized) 2[4Fe-4S] + 32 ADP + 32 Phosphate + 2 NH3 + 22 H+ + H2  (cytosol)

19. Phenylacetyl-CoA oxygenase/reductase
   O2 + Phenylacetyl-CoA + H2 <=> 1,2-Dihydroxy-1,2-dihydrophenylacetyl-CoA  (cytosol)

20. 1,2-Dihydroxy-1,2-dihydrophenylacetyl-CoA Hydratase/Isomerase/Ketothiolase complex
   1,2-Dihydroxy-1,2-dihydrophenylacetyl-CoA + 2 H2O + CoA <=> Acetyl-CoA + H+ + (3S)-3-Hydroxyadipyl-CoA + H2  (cytosol)

21. Fatty acid oxidation (tetradecanoate)
   6 NADH + PPi + AMP + 7 Acetyl-CoA + 7 H+ + 6 FADH2 => 6 H2O + ATP + 6 NAD + 7 CoA + 6 FAD + Myristic acid  (cytosol)

22. Phospholipase A1 (phosphatidate, n-C14:0) (periplasm), EC 3.1.1.32
   H2O + 1,2-ditetradecanoyl-sn-glycerol 3-phosphate <=> Myristic acid + 2-tetradecanoyl-sn-glycerol 3-phosphate + H+  (cytosol)

23. Lysophospholipase L2 (2-acylglycerophosphotidate, n-C14:0), EC 3.1.1.5
   H2O + 2-tetradecanoyl-sn-glycerol 3-phosphate <=> 2 H+ + Glycerol-3-phosphate + Myristic acid  (cytosol)

24. glycerol-3-phosphate acyltransferase (C18:0), EC 2.3.1.15
   H+ + Glycerol-3-phosphate + Octadecanoyl-ACP <=> ACP + 1-octadecanoyl-sn-glycerol 3-phosphate  (cytosol)

25. fatty-acyl-ACP synthase (n-C18:2ACP), mitochondrial
   Malonyl-acyl-carrierprotein- + Palmitoyl-ACP + 4 NADPH + 2 O2 + 4 H+ <=> Octadecynoyl-ACP + 5 H2O + 4 NADP + CO2 + ACP  (cytosol)

26. Fatty acid biosynthesis (n-C18:2)
   14 NADPH + 13 H+ + Acetoacetyl-ACP + 7 Malonyl-acyl-carrierprotein- <=> 8 H2O + 14 NADP + 7 CO2 + 7 ACP + Octadecynoyl-ACP  (cytosol)

27. fatty-acyl-ACP synthase (n-C10:0ACP), mitochondrial
   2 NADPH + 2 H+ + Octanoyl-ACP + Malonyl-acyl-carrierprotein- <=> H2O + 2 NADP + CO2 + Decanoyl-ACP + ACP  (cytosol)

28. fatty-acyl-ACP synthase (n-C12:0ACP), mitochondrial
   2 NADPH + 2 H+ + Decanoyl-ACP + Malonyl-acyl-carrierprotein- <=> H2O + 2 NADP + CO2 + Dodecanoyl-ACP + ACP  (cytosol)

29. Fatty Acid Biosynthesis (N-C18:0)
   16 NADPH + 15 H+ + Acetoacetyl-ACP + 7 Malonyl-acyl-carrierprotein- <=> Octadecanoyl-ACP + 8 H2O + 16 NADP + 7 CO2 + 7 ACP  (cytosol)

30. 1-octadecanoyl-sn-glycerol 3-phosphate O-acyltransferase (n-C18:0), EC 2.3.1.51
   1-octadecanoyl-sn-glycerol 3-phosphate + 2 H+ + Octadecanoyl-ACP <=> 1,2-dioctadecanoyl-sn-glycerol 3-phosphate + ACP  (cytosol)

31. 1-hexadecanoyl-sn-glycerol 3-phosphate O-acyltransferase (n-C16:0), EC 2.3.1.51
   1-hexadecanoyl-sn-glycerol 3-phosphate + H+ + Palmitoyl-ACP <=> 1,2-dihexadecanoyl-sn-glycerol 3-phosphate + ACP  (cytosol)

32. fatty acyl-ACP synthase (n-C8:0ACP), mitochondrial, lumped reaction
   6 NADPH + 6 H+ + 3 Malonyl-acyl-carrierprotein- + Acetyl-ACP <=> 3 H2O + 6 NADP + 3 CO2 + Octanoyl-ACP + 3 ACP  (cytosol)

33. glycerol-3-phosphate acyltransferase (C16:0), EC 2.3.1.15
   2 H+ + Glycerol-3-phosphate + Palmitoyl-ACP <=> ACP + 1-hexadecanoyl-sn-glycerol 3-phosphate  (cytosol)

34. diacylglycerol kinase (n-C16:0), EC 2.7.1.107
   1,2-Diacyl-sn-glycerol dihexadecanoyl + ATP <=> 1,2-dihexadecanoyl-sn-glycerol 3-phosphate + ADP  (cytosol)

35. CDP-Diacylglycerol pyrophostatase (n-C16:0), EC 3.6.1.26
   CDP-1,2-dihexadecanoylglycerol + H2O <=> CMP + H+ + 1,2-dihexadecanoyl-sn-glycerol 3-phosphate  (cytosol)

36. cardiolipin hydrolase (periplasm, n-C18:0)
   cardiolipin tetraoctadecanoyl + H2O <=> 1,2-dioctadecanoyl-sn-glycerol 3-phosphate + Phosphatidylglycerol dioctadecanoyl  (cytosol)

37. Lipid composition
   0.005 Phosphatidylglycerophosphate ditetradecanoyl + 0.005 Phosphatidylglycerophosphate dihexadecanoyl + 0.005 Phosphatidylglycerol dioctadecanoyl + 0.005 Diglucosyl-1,2 dipalmitoylglycerol + 0.005 Monoglucosyl-1,2 dipalmitoylglycerol + 0.005 Diglucosyl-1,2 dimyristoylglycerol + 0.005 Monoglucosyl-1,2 dimyristoylglycerol => Lipid  (cytosol)

38. cardiolipin synthase (periplasmic, n-C18:0)
   2 Phosphatidylglycerol dioctadecanoyl <=> cardiolipin tetraoctadecanoyl + Glycerol  (cytosol)

39. sn-Glycerol-3-phosphate:D-glucose 6-phosphotransferase, EC 2.7.1.142
   D-Glucose + Glycerol-3-phosphate <=> D-glucose-6-phosphate + Glycerol  (cytosol)

40. Phosphatidylglycerol synthase (n-C16:0), EC 2.7.8.5
   CDP-1,2-dihexadecanoylglycerol + Glycerol-3-phosphate <=> CMP + Phosphatidylglycerophosphate dihexadecanoyl  (cytosol)

41. Phosphatidylglycerol synthase (n-C14:0), EC 2.7.8.5
   CDP-1,2-ditetradecanoylglycerol + Glycerol-3-phosphate <=> CMP + Phosphatidylglycerophosphate ditetradecanoyl  (cytosol)

42. Cofactor Pool
   0.005 BIOT + 0.005 Pyridoxol + 0.005 ABEE + 0.005 Mn2+ + 0.005 Na+ + 0.005 Ca2+ + 0.005 K+ + 0.005 PAN + 0.005 Folate + 0.005 Nicotinamide + 0.005 Riboflavin + 0.005 Thiamin + 0.005 Co2+ + 0.005 Mg + 0.005 Fe2+ + 0.005 Cl- + 0.005 Acetyl-CoA + 0.0005 CoA + 0.0005 FAD + 0.005 NAD + 0.005 NADH + 0.005 NADP + 0.005 NADPH + 0.005 ATP + 0.005 ADP + 0.5 Phosphate + 0.005 PPi + 0.005 GTP + 0.005 GDP => Cofactor Pool  (cytosol)

43. Fatty acid oxidation (Dodecanoate, Lauric Acid, C12:0)
   5 NADH + PPi + AMP + 6 Acetyl-CoA + 6 H+ + 5 FADH2 => 5 H2O + ATP + 5 NAD + 6 CoA + 5 FAD + ddca  (cytosol)

44. indolepyruvate ferredoxin oxidoreductase (phenylpyvurate)
   CoA + Phenylpyruvate + 2 ferredoxin (oxidized) 2[4Fe-4S] <=> CO2 + H+ + Phenylacetyl-CoA + 2 ferredoxin (reduced) 2[4Fe-4S]  (cytosol)

45. RXN-11287
   alpha-terpinyl cation <=> (-)-beta-Phellandrene + H+  (cytosol)

46. CTP:tRNA cytidylyltransferase, EC 2.7.7.72
   tRNA with a 3' cytidine + CTP <=> tRNA with a 3' CC + PPi + H+  (cytosol)
   Genes: pbq:C3V37_02530

47. ATP:tRNA adenylyltransferase, EC 2.7.7.72
   tRNA with a 3' CC + ATP <=> tRNA with a 3' CCA end + PPi + H+  (cytosol)
   Genes: pbq:C3V37_02530

48. Monocarboxylic acid amide amidohydrolase, EC 3.5.1.4
   Monocarboxylic acid amide + H2O <=> NH3 + Carboxylic acid  (cytosol)
   Genes: paea:R70723_07540 or lagg:B0E33_10030 or paef:R50345_07360 or vei:Veis_0353

49. Protein N6 Octanoyl Lysine Sulfur Sulfurtransferase
   2 S + Protein N6-(octanoyl)lysine + S-Adenosyl-L-methionine <=> Protein N6-(lipoyl)lysine + L-Methionine + H+ + 5'-Deoxyadenosine  (cytosol)
   Genes: pbq:C3V37_05270

50. 4-(phosphonooxy)threonine:NAD oxidoreductase, EC 1.1.1.262
   NAD + 4-(Phosphonooxy)-threonine => NADH + CO2 + 3-Amino-2-oxopropyl phosphate  (cytosol)
   Genes: rhj:HZY79_12550

51. Udp Glucose Nad 6 Oxidoreductase
   UDP-glucose + H2O + NAD => UDPglucuronate + NADH + 4 H+  (cytosol)
   Genes: sst:SSUST3_0748

52. precorrin-6Y C5,15-methyltransferase (decarboxylating), EC 2.1.1.132
   Cobalt-precorrin 6B + 2 S-Adenosyl-L-methionine <=> Cobalt-precorrin 8 + CO2 + 2 S-Adenosyl-homocysteine + H+  (cytosol)
   Genes: cazo:G3A45_03395 or pbq:C3V37_02300 or pbq:C3V37_02295

53. ATP:adenylylsulfate 3'-phosphotransferase, EC 2.7.1.25
   Adenylylselenate + ATP <=> 3'-Phosphoadenylylselenate + ADP + H+  (cytosol)
   Genes: cck:Ccar_10415 or hyt:HXX25_00180 or nmv:NITMOv2_0338 or brk:CWS35_01960 or rpc:RPC_4017 or aot:AcetOri_orf00361

54. 3'(2'),5'-BISPHOSPHATE-NUCLEOTIDASE-RXN, EC 3.1.3.7
   H2O + Adenosine 3-5-bisphosphate => Phosphate + AMP  (cytosol)
   Genes: pbq:C3V37_00170 or oho:Oweho_1258 or dat:HRM2_10850 or pet:PEIBARAKI_4697

55. [enzyme]-S-sulfanylcysteine:tRNA-uridine sulfurtransferase(ATP-hydrolysing), EC 2.8.1.4
   tRNA uridine + C15812 + ATP <=> tRNA containing s2U + C15811 + PPi + AMP  (cytosol)
   Genes: pbq:C3V37_02520 or rxy:Rxyl_1354

56. Dihydrolipoamide Dehydrogenase, EC 1.8.1.4
   NAD + Dihydrolipoamide <=> Lipoamide + NADH + H+  (cytosol)
   Genes: pbq:C3V37_01955

57. GDP-mannose:D-Glc-beta-(1->4)-Glc-alpha-1-diphospho-ditrans,octacis-undecaprenol 3-alpha-mannosyltransferase, EC 2.4.1.252
   D-Glc-beta-(1->4)-Glc-alpha-1-diphospho-ditrans,octacis-undecaprenol + GDP-mannose <=> D-Man-alpha-(1->3)-D-Glc-beta-(1->4)-D-Glc-alpha-1-diphospho-ditrans,octacis-undecaprenol + GDP  (cytosol)
   Genes: fes:HER31_17020

58. Atp:L-Selenomethione S-Adenosyltransferase, EC 2.5.1.6
   H2O + ATP + Selenomethionine <=> Se-Adenosylselenomethionine + Phosphate + PPi + H+  (cytosol)
   Genes: pbq:C3V37_06245

59. Reduced-Riboflavin:Nad+ Oxidoreductase, EC 1.5.1.30, 1.5.1.41
   NADH + 2 H+ + Riboflavin <=> Reduced riboflavin + NAD  (cytosol)
   Genes: lje:BUE77_07795

60. Fadh2:Nad+ Oxidoreductase, EC 1.5.1.37
   NADH + FAD + H+ <=> NAD + FADH2  (cytosol)
   Genes: lje:BUE77_07795

61. protoporphyrinogen oxidase anaerobic
   ProtoporphyrinogenIX <=> 6 H+ + Protoporphyrin  (cytosol)

62. Protoporphyrinogen oxidase, EC 1.3.3.4
   3 O2 + 6 H+ + ProtoporphyrinogenIX <=> 6 H2O + Protoporphyrin  (cytosol)

63. Methenyltetrahydrofolate cyclohydrolase, EC 3.5.4.9
   H2O + 5-Methyltetrahydrofolate => 4 H+ + 10-Formyltetrahydrofolate  (cytosol)

64. diacylglycerol kinase (n-C14:0), EC 2.7.1.107
   1,2-Diacyl-sn-glycerol ditetradecanoyl + ATP <=> 1,2-ditetradecanoyl-sn-glycerol 3-phosphate + ADP  (cytosol)

65. CDP-Diacylglycerol pyrophostatase (n-C14:0), EC 3.6.1.26
   CDP-1,2-ditetradecanoylglycerol + H2O <=> CMP + H+ + 1,2-ditetradecanoyl-sn-glycerol 3-phosphate  (cytosol)

66. myristoyl-UDP-glucosyltransferase (monoglucosyl)
   UDP-glucose + 1,2-Diacyl-sn-glycerol ditetradecanoyl <=> UDP + Monoglucosyl-1,2 dimyristoylglycerol  (cytosol)

67. myristoyl-UDP-glucosyltransferase (diglucosyl)
   Monoglucosyl-1,2 dimyristoylglycerol + UDP-glucose <=> Diglucosyl-1,2 dimyristoylglycerol + UDP  (cytosol)

68. Lumped Isoleucine Synthesis, EC 1.1.1.86, 4.2.1.9
   2-Aceto-2-hydroxybutanoate + NADPH + H+ <=> 3MOP + H2O + NADP  (cytosol)

69. alcohol dehydrogenase [NAD(P)+], EC 1.1.1.71
   Fenchyl alcohol + NADP + H+ <=> (S)-(-)-Citronellal + NADPH  (cytosol)

70. Aldehyde Dehydrogenase [Nad(P)+], EC 1.2.1.5
   H2O + NADP + (S)-(-)-Citronellal <=> NADPH + Decanoate  (cytosol)

71. mevalonate kinase (utp)
   Mevalonic acid + UTP <=> 5-phosphomevalonate + UDP + H+  (cytosol)

72. Sodium Pump, EC 3.6.3.9, 7.2.2.l
   2 K+ [extracellular] + 3 Na+ [extracellular] + H2O [extracellular] + ATP [cytosol] <=> ADP [cytosol] + Phosphate [cytosol] + H+ [cytosol] + 2 K+ [cytosol] + 3 Na+ [cytosol]

73. Peptidoglycan synthesis
   Undecaprenyl-diphospho-N-acetylmuramoyl-(N-acetylglucosamine)-L-alanyl-gamma-D-glutamyl-L-lysyl-D-alanyl-D-alanine + Undecaprenyl-diphospho-N-acetylmuramoyl--N-acetylglucosamine-L-ala-D-glu-meso-2-6-diaminopimeloyl-D-ala-D-ala + 4 ATP + H2O => generic peptidoglycan (mass) + Bactoprenyl diphosphate + 0.5 D-Alanine + 4 ADP + 4 Phosphate  (cytosol)

74. Gram positive cell wall biosynthesis
   0.05 Teichoic acid + 1.5 generic peptidoglycan (mass) => Cell Wall polymer  (cytosol)

75. rxn11036
   H2O + ATP + CO2 + Dimethylacryloyl-CoA => 3-Methylglutaconyl-CoA + ADP + Phosphate + 2 H+  (cytosol)

76. L-Aspartate:ammonia ligase (ADP-forming), EC 6.3.1.4
   ATP + NH3 + L-Aspartate => L-Asparagine + ADP + Phosphate + H+  (cytosol)

77. Deoxycytidine kinase, EC 2.7.1.74
   ATP + Deoxycytidine => H+ + dCMP + dGDP  (cytosol)

78. Aminotransferase
   4MOP + L-Phenylalanine <=> L-Leucine + Phenylpyruvate  (cytosol)

79. rxn40643_c, EC 1.14.14.47
   3 Reduced-flavodoxins + 4 O2 + 2 L-Arginine + 4 H+ <=> 3 Oxidized-flavodoxins + 4 H2O + 2 Citrulline + 2 NO  (cytosol)

80. Nitric Oxide,Nad(P)H:Oxygen Oxidoreductase, EC 1.14.12.17
   2 O2 + 2 NO + NADH-P-OR-NOP <=> H+ + 2 Nitrate + NAD(P)+  (cytosol)

81. Dihydrodipicolinate Reductase, EC 1.3.1.26
   tetrahydrodipicolinate + NAD(P)+ <=> Dihydrodipicolinate + H+ + NADH-P-OR-NOP  (cytosol)

82. 4-Aminobenzoate Hydroxylase, EC 1.14.13.27
   O2 + 2 H+ + ABEE + NADH-P-OR-NOP <=> H2O + CO2 + p-Aminophenol + NAD(P)+  (cytosol)

83. Teichoic acid biosynthesis
   N-Acetyl-beta-D-mannosaminyl-1,4-N-acetyl-D- glucosaminyldiphosphoundecaprenol + CDPglycerol => Teichoic acid + CMP  (cytosol)

84. rxn41785_c, EC 1.17.1.11
   NAD + 2 Formate + 2 Oxidized-ferredoxins <=> NADH + 2 CO2 + H+ + 2 Reduced-ferredoxins  (cytosol)

85. RNA transcription
   0.5 CTP + 0.5 UTP + 2 ATP + 0.5 GTP + H2O => RNA transcription + 2 ADP + 2 Phosphate + PPi  (cytosol)

86. DNA replication
   dATP + 0.5 dCTP + TTP + 0.5 dGTP + 4 ATP + H2O => DNA replication + 4 ADP + 4 Phosphate + PPi  (cytosol)

87. palmitoyl-UDP-glucosyltransferase (monoglucosyl)
   UDP-glucose + 1,2-Diacyl-sn-glycerol dihexadecanoyl <=> UDP + Monoglucosyl-1,2 dipalmitoylglycerol  (cytosol)

88. palmitoyl-UDP-glucosyltransferase (diglucosyl)
   UDP-glucose + Monoglucosyl-1,2 dipalmitoylglycerol <=> UDP + Diglucosyl-1,2 dipalmitoylglycerol  (cytosol)

Genes: dat:HRM2_16600, mpd:MCP_2752, psor:RSJ16_15305, pbj:VN24_08500, btt:HD73_1021, pbq:C3V37_07715, ppsc:EHS13_24710, cbe:Cbei_0503, gfe:Gferi_09485, pnp:IJ22_22520, gym:GYMC10_0682, seqi:A6J79_07710, tpz:Tph_c04100, dpm:FNV33_04275, roc:HF520_02550, btf:YBT020_15410, pmq:PM3016_5419, cth:Cthe_0243, mzi:HWN40_06070, nam:NAMH_0079, pdc:CDIF630_00650, kst:KSMBR1_1896, scl:sce2847, tid:Thein_1316, hax:BALOs_2501, metm:MSMTP_1866, caby:Cabys_1654, pbq:C3V37_01500, psf:PSE_3210, pbq:C3V37_01010, pbq:C3V37_01000, pbq:C3V37_01005, sgn:SGRA_0649, pht:BLM14_18715, csr:Cspa_c17650, rpt:Rpal_0137, pbq:C3V37_02530, paea:R70723_07540, lagg:B0E33_10030, paef:R50345_07360, vei:Veis_0353, sse:Ssed_3767, pbq:C3V37_05270, rhj:HZY79_12550, sst:SSUST3_0748, cazo:G3A45_03395, pbq:C3V37_02300, pbq:C3V37_02295, cace:CACET_c36640, cck:Ccar_10415, hyt:HXX25_00180, nmv:NITMOv2_0338, brk:CWS35_01960, rpc:RPC_4017, aot:AcetOri_orf00361, pbq:C3V37_00170, oho:Oweho_1258, dat:HRM2_10850, pet:PEIBARAKI_4697, pbq:C3V37_02520, rxy:Rxyl_1354, pbq:C3V37_02515, pbq:C3V37_01955, fes:HER31_17020, pbq:C3V37_06245, lje:BUE77_07795